The Consensus Genome-Scale Metabolic Model of Yeast (hongzhonglu/digital_cell_course): Arginine and proline metabolism
Organism: Saccharomyces cerevisiae S288C
23 reactions and 13 genes.

1. adenosylmethionine decarboxylase, EC 4.1.1.50
   H+ + S-adenosyl-L-methionine -> CO2 + S-adenosylmethioninamine  (cytoplasm)
   Genes: SPE2
   Evidence: PMID 3087344

2. spermidine synthase, EC 2.5.1.16
   putrescine + S-adenosylmethioninamine -> 5'-S-methyl-5'-thioadenosine + H+ + spermidine  (cytoplasm)
   Genes: SPE3

3. deoxyhypusine synthase, cytosolic/mitochondrial, EC 2.5.1.46
   H2O [cytoplasm] + spermidine [cytoplasm] + ubiquinone-6 [mitochondrion] -> 4-aminobutanal [cytoplasm] + trimethylenediamine [cytoplasm] + ubiquinol-6 [mitochondrion]
   Genes: DYS1

4. 4-Aminobutyraldehyde:NAD+ oxidoreductase, EC 1.2.1.3
   4-aminobutanal + H2O + NADP(+) <-> gamma-aminobutyrate + 2 H+ + NADPH  (cytoplasm)
   Genes: HFD1
   Note: added after new annotation (PR #142)

5. 4-aminobutanal:NAD+ 1-oxidoreductase; 4-aminobutyraldehyde:NAD+ oxidoreductase, EC 1.2.1.3
   4-aminobutanal + H2O + NAD -> gamma-aminobutyrate + 2 H+ + NADH  (cytoplasm)
   Genes: HFD1
   Note: added after new annotation (PR #142)

6. spermine synthase, EC 2.5.1.22
   S-adenosylmethioninamine + spermidine -> 5'-S-methyl-5'-thioadenosine + H+ + spermine  (cytoplasm)
   Genes: SPE4

7. poylamine oxidase, EC 1.5.3.17
   H2O + oxygen + spermine -> 3-aminopropanal + hydrogen peroxide + spermidine  (cytoplasm)
   Genes: FMS1
   Evidence: PMID 12670477

8. spermidine acetyltransferase
   acetyl-CoA + spermidine -> CoA + H+ + N(1)-acetylspermidine  (cytoplasm)

9. Aminobutyraldehyde dehydrogenase, EC 1.2.1.5
   4-aminobutanal + H2O + NAD -> gamma-aminobutyrate + 2 H+ + NADH  (mitochondrion)
   Genes: ALD4

10. L-erythro-4-hydroxyglutamate:2-oxoglutarate aminotransferase, EC 2.6.1.1
   2-oxoglutarate + erythro-4-hydroxy-L-glutamic acid -> 4-hydroxy-2-oxoglutarate + L-glutamate  (cytoplasm)
   Genes: AAT2

11. glutamate 5-kinase, EC 2.7.2.11
   ATP + L-glutamate -> ADP + L-gamma-glutamyl phosphate  (cytoplasm)
   Genes: PRO1

12. glutamate-5-semialdehyde dehydrogenase, EC 1.2.1.41
   H+ + L-gamma-glutamyl phosphate + NADPH -> L-glutamic 5-semialdehyde + NADP(+) + phosphate  (cytoplasm)
   Genes: PRO2

13. L-glutamate 5-semialdehyde dehydratase
   L-glutamic 5-semialdehyde <-> 1-pyrroline-5-carboxylate + H+ + H2O  (cytoplasm)

14. pyrroline-5-carboxylate reductase, EC 1.5.1.2
   1-pyrroline-5-carboxylate + 2 H+ + NADPH -> L-proline + NADP(+)  (cytoplasm)
   Genes: PRO3

15. L-erythro-4-hydroxyglutamate:2-oxoglutarate aminotransferase, EC 2.6.1.1
   2-oxoglutarate + erythro-4-hydroxy-L-glutamic acid -> 4-hydroxy-2-oxoglutarate + L-glutamate  (peroxisome)
   Genes: AAT2

16. ornithine decarboxylase, EC 4.1.1.17
   H+ + ornithine -> CO2 + putrescine  (cytoplasm)
   Genes: SPE1

17. ornithine transaminase, EC 2.6.1.13
   2-oxoglutarate + ornithine -> L-glutamate + L-glutamic 5-semialdehyde  (cytoplasm)
   Genes: CAR2

18. L-1-pyrroline-3-hydroxy-5-carboxylate spontaneous conversion to L-4-hydroxyglutamate semialdehyde
   1-pyrroline-3-hydroxy-5-carboxylic acid + H+ + H2O -> L-4-hydroxyglutamic semialdehyde  (mitochondrion)

19. N4-Acetylaminobutanal:NAD+ oxidoreductase, EC 1.2.1.3
   H2O + NAD + N4-Acetylaminobutanal <-> 2 H+ + NADH + 4-Acetamidobutanoate  (cytoplasm)
   Genes: HFD1
   Note: added after new annotation (PR #142)

20. R07420
   N-phosphocreatine -> phosphate + creatinine  (cytoplasm)
   Note: added after the Biolog update (PR #149); seed:rxn05129;N-phosphocreatine_P Source

21. ATP:L-arginine Nomega-phosphotransferase, EC 2.7.3.3
   ADP + H+ + N(omega)-phospho-L-arginine <-> ATP + L-arginine  (cytoplasm)
   Note: added after the Biolog update (PR #149); rhea:22940;N(omega)-phospho-L-arginine_P Source

22. L-hydroxyproline reductase (NADP), EC 1.5.1.2
   1-pyrroline-3-hydroxy-5-carboxylic acid + 2 H+ + NADPH -> NADP(+) + trans-4-hydroxy-L-proline  (cytoplasm)
   Genes: PRO3

23. trans-4-hydroxy-L-proline dehydrogenase, EC 1.5.1.2
   NAD + trans-4-hydroxy-L-proline <-> 1-pyrroline-3-hydroxy-5-carboxylic acid + 2 H+ + NADH  (cytoplasm)
   Genes: PRO3
   Note: New rxns from databases curation (PR #304)